A KEGG organism pathway
Organism: Klebsiella pneumoniae 34618 (Prokaryotes > Bacteria > Enterobacteria > Klebsiella)
The steps and any description are KEGG's general ones. This genome's genes are matched to them by orthology.

Reactions:
- 2-Hydroxy-2,4-pentadienoate => 4-Hydroxy-2-oxopentanoate. 2-Hydroxy-2,4-pentadienoate + H2O <=> 4-Hydroxy-2-oxopentanoate (R02601, EC 4.2.1.80). Catalysed by 2-keto-4-pentenoate hydratase: LI86_10785.
- 4-Hydroxy-2-oxopentanoate => Pyruvate + Acetaldehyde. Acetaldehyde + Pyruvate <=> 4-Hydroxy-2-oxopentanoate (R00750, EC 4.1.3.39). Catalysed by 4-hydroxy 2-oxovalerate aldolase: LI86_10795.
- Acetaldehyde => Acetyl-CoA. Acetaldehyde + CoA + NAD+ <=> Acetyl-CoA + NADH + H+ (R00228, EC 1.2.1.10). Catalysed by acetaldehyde dehydrogenase: LI86_10790.
- 2-Hydroxymuconate <=> gamma-Oxalocrotonate (R03966, EC 5.3.2.6). Catalysed by 4-oxalocrotonate tautomerase: LI86_11930.

This pathway is Dioxin degradation - Klebsiella pneumoniae 34618.
KEGG pathway kpnu00621
Class: Metabolism > Xenobiotics biodegradation and metabolism

Dioxins and dioxin-like compounds, including PCDDs, PCDFs and PCBs, are persistent organic pollutants (POPs) that are resistant to environmental degradation. However, POPs can be degraded by certain microorganisms with acquisition of a novel set of enzymes, such as biphenyl degradation by Paraburkholderia xenovorans LB400 involving four novel enzymes encoded in operon-like structures. DDT, another POP, and carbazol are also known to be degraded in similar pathways.
